One subsystem of Achromobacter xylosoxidans GCA_022444285.1 (cristalzucsd/Achromobacter_xylosoxidans), a genome-scale metabolic model of Achromobacter xylosoxidans: 27 reactions and 13 genes.
The model file names no subsystems; reactions are grouped by the subsystem or pathway that their identifiers have in BiGG, VMH, KEGG or MetaCyc, so a group may be only a fragment of its pathway.

1. Inosine transport via diffusion (extracellular to periplasm)
   Inosine [extracellular] <=> Inosine [periplasm]
   Genes: G_MCH1987383__46__1

2. Coprogen transport via ton system (extracellular)
   H+ [periplasm] + Coprogen [extracellular] => H+ [cytoplasm] + Coprogen [periplasm]
   Genes: G_MCH1990420__46__1 and G_MCH1990682__46__1

3. Ferric-dicitrate transport via ton system (extracellular)
   H+ [periplasm] + Fe(III)dicitrate [extracellular] => H+ [cytoplasm] + Fe(III)dicitrate [periplasm]
   Genes: G_MCH1990420__46__1

4. Fe-enterobactin transport via ton system (extracellular)
   Fe-enterobactin [extracellular] + H+ [periplasm] => H+ [cytoplasm] + Fe-enterobactin [periplasm]
   Genes: G_MCH1989862__46__1 and G_MCH1990420__46__1 and G_MCH1990682__46__1

5. Fatty acid (dodecanoate) transport via facilitated irreversible diffusion (extracellular to periplasm)
   Dodecanoate (n-C12:0) [extracellular] => Dodecanoate (n-C12:0) [periplasm]
   Genes: G_MCH1986962__46__1

6. Tetradecanoate transport via facilitated irreversible diffusion (extracellular to periplasm)
   Tetradecanoate (n-C14:0) [extracellular] => Tetradecanoate (n-C14:0) [periplasm]
   Genes: G_MCH1986962__46__1

7. Hexadecanoate transport via facilitated irreversible diffusion (extracellular to periplasm)
   Hexadecanoate (n-C16:0) [extracellular] => Hexadecanoate (n-C16:0) [periplasm]
   Genes: G_MCH1986962__46__1

8. Octadecanoate transport via facilitated irreversible diffusion (extracellular to periplasm)
   Octadecanoate (n-C18:0) [extracellular] => Octadecanoate (n-C18:0) [periplasm]
   Genes: G_MCH1986962__46__1

9. Octadecenoate (n-C18:1) transport via facilitated irreversible diffusion (extracellular to periplasm)
   Octadecenoate (n-C18:1) [extracellular] => Octadecenoate (n-C18:1) [periplasm]
   Genes: G_MCH1986962__46__1

10. Tetradecenoate transport via facilitated irreversible diffusion (extracellular to periplasm)
   Tetradecenoate (n-C14:1) [extracellular] => Tetradecenoate (n-C14:1) [periplasm]
   Genes: G_MCH1986962__46__1

11. Hexadecenoate transport via facilitated irreversible diffusion (extracellular to periplasm)
   Hexadecenoate (n-C16:1) [extracellular] => Hexadecenoate (n-C16:1) [periplasm]
   Genes: G_MCH1986962__46__1

12. Ferric 2,3-dihydroxybenzoylserine transport via ton system (extracellular)
   H+ [periplasm] + Ferric 2,3-dihydroxybenzoylserine [extracellular] => H+ [cytoplasm] + Ferric 2,3-dihydroxybenzoylserine [periplasm]
   Genes: (G_MCH1986180__46__1 and G_MCH1990682__46__1) or (G_MCH1990682__46__1 and G_MCH1989419__46__1)

13. Cob(1)alamin transport via ton system (extermal)
   H+ [periplasm] + Cob(I)alamin [extracellular] => H+ [cytoplasm] + Cob(I)alamin [periplasm]
   Genes: G_MCH1990420__46__1 and G_MCH1990682__46__1

14. Cobinamide transport via ton system (extermal)
   H+ [periplasm] + Cobinamide [extracellular] => H+ [cytoplasm] + Cobinamide [periplasm]
   Genes: G_MCH1990420__46__1 and G_MCH1990682__46__1

15. 1-O-methyl-Beta-D-glucuronate via diffusion (extracellular)
   1-O-methyl-Beta-D-glucuronate [extracellular] <=> 1-O-methyl-Beta-D-glucuronate [periplasm]

16. Adenosylcobalimin transport via ton system (extermal)
   Adenosylcobalamin [extracellular] + H+ [periplasm] => H+ [cytoplasm] + Adenosylcobalamin [periplasm]
   Genes: G_MCH1990420__46__1 and G_MCH1990682__46__1

17. Glucose transport via diffusion (extracellular to periplasm)
   D-Glucose [extracellular] <=> D-Glucose [periplasm]

18. Chloramphenicol transport via TolC system
   H+ [periplasm] + Chloramphenicol [periplasm] => H+ [cytoplasm] + Chloramphenicol [extracellular]
   Genes: G_MCH1985687__46__1 and G_MCH1986381__46__1 and G_MCH1985688__46__1

19. Fusidic acid transport via TolC system
   Fusidic acid [periplasm] + H+ [periplasm] => H+ [cytoplasm] + Fusidic acid [extracellular]
   Genes: G_MCH1985687__46__1 and G_MCH1986381__46__1 and G_MCH1985688__46__1

20. Minocycline transport via TolC system
   H+ [periplasm] + Minocycline [periplasm] => H+ [cytoplasm] + Minocycline [extracellular]
   Genes: G_MCH1985687__46__1 and G_MCH1986381__46__1 and G_MCH1985688__46__1

21. Doxorubicin transport via TolC system
   H+ [periplasm] + Doxorubicin [periplasm] => H+ [cytoplasm] + Doxorubicin [extracellular]
   Genes: G_MCH1985687__46__1 and G_MCH1986381__46__1 and G_MCH1985688__46__1

22. Tetracycline transport via TolC system
   H+ [periplasm] + Tetracycline [periplasm] => H+ [cytoplasm] + Tetracycline [extracellular]
   Genes: G_MCH1985687__46__1 and G_MCH1986381__46__1 and G_MCH1985688__46__1

23. Copper transport out via proton antiport
   H+ [extracellular] + Cu+ [cytoplasm] => H+ [cytoplasm] + Cu+ [extracellular]
   Genes: G_MCH1987075__46__1 and G_MCH1987184__46__1 and G_MCH1986209__46__1

24. Rifampin transport via diffusion (extracellular to periplasm)
   Rifampin [extracellular] <=> Rifampin [periplasm]
   Genes: none (spontaneous)

25. Rifampin transport via TolC system
   H+ [periplasm] + Rifampin [periplasm] => H+ [cytoplasm] + Rifampin [extracellular]
   Genes: G_MCH1985687__46__1 and G_MCH1986381__46__1 and G_MCH1985688__46__1

26. Novobiocin transport via diffusion (extracellular to periplasm)
   Novobiocin [extracellular] <=> Novobiocin [periplasm]
   Genes: none (spontaneous)

27. Novobiocin transport via TolC system
   Novobiocin [periplasm] + H+ [periplasm] => Novobiocin [extracellular] + H+ [cytoplasm]
   Genes: G_MCH1985687__46__1 and G_MCH1986381__46__1 and G_MCH1985688__46__1

Genes: G_MCH1987383__46__1, G_MCH1990420__46__1, G_MCH1990682__46__1, G_MCH1989862__46__1, G_MCH1986962__46__1, G_MCH1986180__46__1, G_MCH1989419__46__1, G_MCH1985687__46__1, G_MCH1986381__46__1, G_MCH1985688__46__1, G_MCH1987075__46__1, G_MCH1987184__46__1, G_MCH1986209__46__1

Subsystem: Transport, Outer Membrane